pl1_transposed_filled_constrained (YahyaFarooqi/AntiGEM): Threonine and Lysine Metabolism
Organism: Bacillus subtilis subsp. subtilis str. 168
9 reactions and 11 genes.
The model file names no subsystems; reactions are grouped by the subsystem or pathway that their identifiers have in BiGG, VMH, KEGG or MetaCyc, so a group may be only a fragment of its pathway.

- L-Aspartate + ATP <-> 4-Phospho-L-aspartate + ADP in the cytosol. Aspartate kinase (EC 2.7.2.4), encoded by dapG [BSU16760] or lysCA [BSU28470] or thrD [BSU03790].
- L-Aspartate 4-semialdehyde + NADP+ + Phosphate <-> 4-Phospho-L-aspartate + H+ + NADPH in the cytosol. Aspartate-semialdehyde dehydrogenase (EC 1.2.1.11), encoded by asd [BSU16750].
- LL-2,6-Diaminoheptanedioate <-> Meso-2,6-Diaminoheptanedioate in the cytosol. Diaminopimelate epimerase (EC 5.1.1.7), encoded by dapF [BSU32170].
- Meso-2,6-Diaminoheptanedioate + H+ -> CO2 + L-Lysine in the cytosol. Diaminopimelate decarboxylase (EC 4.1.1.20), encoded by lysA [BSU23380].
- L-Homoserine + NADP+ <-> L-Aspartate 4-semialdehyde + H+ + NADPH in the cytosol. Homoserine dehydrogenase (NADPH) (EC 1.1.1.3), encoded by hom [BSU32260].
- L-Aspartate 4-semialdehyde + Pyruvate -> 2,3-Dihydrodipicolinate + 2 H2O + H+ in the cytosol. Dihydrodipicolinate synthase, encoded by dapA [BSU16770].
- 2,3-Dihydrodipicolinate + H+ + NADPH -> NADP+ + 2,3,4,5-Tetrahydrodipicolinate in the cytosol. Dihydrodipicolinate reductase (NADPH) (EC 1.3.1.26), encoded by dapB [BSU22490].
- ATP + L-Homoserine -> ADP + H+ + O-Phospho-L-homoserine in the cytosol. Homoserine kinase (EC 2.7.1.39), encoded by thrB [BSU32240].
- H2O + O-Phospho-L-homoserine -> Phosphate + L-Threonine in the cytosol. Threonine synthase (EC 4.2.3.1), encoded by thrC [BSU32250].

Genes: asd, dapG, lysCA, thrD, lysA, dapF, dapB, dapA, hom, thrB, thrC